Pyruvate metabolism in Escherichia sp. 3_2_53FAA
Subsystem of AGORA 1.03 Escherichia sp. 3_2_53FAA, a genome-scale metabolic model of Escherichia sp. 3_2_53FAA. It holds 25 reactions and 47 genes.

- Aminoacetaldehyde + H2O + NAD+ <=> Glycine + 2 H+ + NADH in the cytosol. aldehyde dehydrogenase (aminoacetaldehyde, nad[c]), encoded by 469598.5.peg.4392.
- acetaldehyde + CoA + NAD+ <=> Acetyl-CoA + H+ + NADH in the cytosol. acetaldehyde dehydrogenase (acetylating) (EC 1.2.1.10), encoded by 469598.5.peg.2364.
- Acetyl-CoA + Carboxybiotin-carboxyl-carrier protein => Holocarboxylase (biotin covalent bound to Lys residue of apoC) + Malonyl-CoA in the cytosol. Acetyl-CoA:carbon-dioxide ligase (ADP-forming), encoded by 469598.5.peg.2911 and 469598.5.peg.3975.
- Acetyl-CoA + CO2 + Reduced ferredoxin <=> CoA + Oxidized ferredoxin + H+ + pyruvate in the cytosol. Pyruvate-flavodoxin oxidoreductase (EC 1.2.7.-), encoded by 469598.5.peg.2526.
- (R)-lactate + NAD+ <=> H+ + NADH + pyruvate in the cytosol. D-Lactate Dehydrogenase (EC 1.1.1.28), encoded by 469598.5.peg.2530 or 469598.5.peg.2720.
- CoA + pyruvate => Acetyl-CoA + Formate in the cytosol. pyruvate formate lyase (EC 2.3.1.54), encoded by 469598.5.peg.1096 or (469598.5.peg.193 and 469598.5.peg.194) or 469598.5.peg.3192 or (469598.5.peg.4017 and 469598.5.peg.4018) or (469598.5.peg.4700 and 469598.5.peg.4701) or (469598.5.peg.90 and 469598.5.peg.91).
- Acetyl-CoA + phosphate <=> Acetyl phosphate + CoA in the cytosol. phosphotransacetylase (EC 2.3.1.8), encoded by 469598.5.peg.2892.
- acetate + ATP <=> Acetyl phosphate + ADP in the cytosol. acetate kinase (EC 2.7.2.1, 2.7.2.15), encoded by 469598.5.peg.1095 or 469598.5.peg.2891 or 469598.5.peg.4024.
- Acetyl phosphate + H2O => acetate + H+ + phosphate in the cytosol. acylphosphatase (2) (EC 3.6.1.7), encoded by 469598.5.peg.28.
- Formate + H+ => CO2 + Hydrogen in the cytosol. Formate-hydrogen lyase, no gene assigned.
- H2O + pyruvate + Ubiquinone-8 => acetate + CO2 + Ubiquinol-8 in the cytosol. pyruvate oxidase, encoded by 469598.5.peg.144.
- CO2 + NADH + Succinyl-CoA => 2-Oxoglutarate + CoA + NAD+ in the cytosol. 2-Oxogluterate synthase, encoded by (469598.5.peg.289 and 469598.5.peg.290) or (469598.5.peg.3344 and 469598.5.peg.3345 and 469598.5.peg.3346).
- D-Glyceraldehyde + H+ + NADH <=> Glycerol + NAD+ in the cytosol. alcohol dehydrogenase (glycerol) (EC 1.1.1.21, 1.1.1.72), encoded by (469598.5.peg.1776 and 469598.5.peg.4394) or 469598.5.peg.2364 or 469598.5.peg.331 or 469598.5.peg.3547 or 469598.5.peg.4045 or (469598.5.peg.4620 and 469598.5.peg.971) or 469598.5.peg.641.
- H2O + (S)-lactaldehyde + NAD+ => 2 H+ + (S)-lactate + NADH in the cytosol. Lactaldehyde Dehydrogenase (EC 1.2.1.22), encoded by 469598.5.peg.2544 or 469598.5.peg.4030.
- 2 Ferricytochrome c + (S)-lactate => 2 Ferrocytochrome C + 2 H+ + pyruvate in the cytosol. L-Lactate dehydrogenase, irreversible, encoded by 469598.5.peg.4410.
- (S)-lactate + Ubiquinone-8 => pyruvate + Ubiquinol-8 in the cytosol. L-Lactate dehydrogenase (ubiquinone) (EC 1.1.2.3), encoded by 469598.5.peg.4410.
- (S)-lactate + Menaquinone 8 => Menaquinol 8 + pyruvate in the cytosol. L-Lactate dehydrogenase (menaquinone) (EC 1.1.2.3), encoded by 469598.5.peg.4410.
- (S)-malate(2-) + NADP+ => CO2 + NADPH + pyruvate in the cytosol. Malic Enzyme (NADP) (EC 1.1.1.40), encoded by 469598.5.peg.3084.
- H+ + Oxaloacetate + phosphate <=> CO2 + H2O + Phosphoenolpyruvate in the cytosol. phosphoenolpyruvate carboxylase, reversible, encoded by 469598.5.peg.4705.
- glycerone + Phosphoenolpyruvate => Dihydroxyacetone phosphate + pyruvate in the cytosol. Dihydroxyacetone phosphotransferase (EC 2.7.1.121), encoded by 469598.5.peg.2322 and 469598.5.peg.2323 and 469598.5.peg.2324.
- Dihydroxyacetone phosphate => methylglyoxal + phosphate in the cytosol. Methylglyoxal Synthase (EC 4.2.3.3), encoded by 469598.5.peg.34.
- Reduced glutathione + methylglyoxal => (R)-S-lactoylglutathionate(1-) in the cytosol. Lactoylglutathione Lyase (EC 4.4.1.5), encoded by 469598.5.peg.1910.
- H2O + (R)-S-lactoylglutathionate(1-) => Reduced glutathione + H+ + (R)-lactate in the cytosol. Hydroxyacylglutathione Hydrolase (EC 3.1.2.6), encoded by 469598.5.peg.753.
- 2 Ferricytochrome c + (R)-lactate => 2 Ferrocytochrome C + 2 H+ + pyruvate in the cytosol. D-Lactate dehydrogenase irreversible, encoded by 469598.5.peg.2530 or 469598.5.peg.2720.
- (R)-lactate + Ubiquinone-8 => pyruvate + Ubiquinol-8 in the cytosol. D-lactate dehydrogenase, encoded by 469598.5.peg.2530 or 469598.5.peg.2720.